Alternate Carbon Metabolism in Azospirillum lipoferum 4B
Subsystem of KBase model GCF_000283655.1, a genome-scale metabolic model of Azospirillum lipoferum 4B. It holds 6 reactions and 9 genes.
The model file names no subsystems; reactions are grouped by the subsystem or pathway that their identifiers have in BiGG, VMH, KEGG or MetaCyc, so a group may be only a fragment of its pathway.

reaction | equation | compartment | EC | gene rule | PMID
rxn00816_c0: Lactose galactohydrolase | H2O + LACT <=> D-Glucose + Galactose | cytosol | 3.2.1.108, 3.2.1.23 | AZOLI_RS23390 and AZOLI_RS25770 and AZOLI_RS28530 | -
rxn08129_c0: Amylomaltase (maltohexaose) | Maltose + Maltohexaose <=> D-Glucose + Maltoheptaose | cytosol | 2.4.1.25 | AZOLI_RS14365 | -
rxn12500_c0: Tricarballylate oxidase | Ubiquinone-8 + tricarballylate <=> cis-Aconitate + Ubiquinol-8 | cytosol | - | AZOLI_RS08500 and AZOLI_RS08495 | -
rxn08655_c0: Glycolate oxidase | Glycolate + Ubiquinone-8 <=> Glyoxalate + Ubiquinol-8 | cytosol | - | AZOLI_RS01480 and AZOLI_RS01475 and AZOLI_RS01470 | -
rxn08656_c0: Glycolate oxidase | Glycolate + Menaquinone 8 => Glyoxalate + Menaquinol 8 | cytosol | - | AZOLI_RS01480 and AZOLI_RS01475 and AZOLI_RS01470 | -
rxn08657_c0: Glycolate oxidase | Glycolate + 2-Demethylmenaquinone 8 => Glyoxalate + 2-Demethylmenaquinol 8 | cytosol | - | AZOLI_RS01480 and AZOLI_RS01475 and AZOLI_RS01470 | -

Genes: AZOLI_RS23390, AZOLI_RS25770, AZOLI_RS28530, AZOLI_RS08500, AZOLI_RS08495, AZOLI_RS01480, AZOLI_RS01475, AZOLI_RS01470, AZOLI_RS14365